Base excision repair - Staphylococcus aureus USA300-ISMMS1 (MRSA)
KEGG pathway saui03410
Organism: Staphylococcus aureus USA300-ISMMS1 (MRSA) (Prokaryotes > Bacteria > Bacilli > Staphylococcus)
Derived from the reference map by orthology, which does not show that the pathway is active here.
Class: Genetic Information Processing > Replication and repair

## Genes
  AZ30_07095: endonuclease III [K10773; EC 3.2.2.-, 4.2.99.18]
  AZ30_02935: uracil-DNA glycosylase [K03648; EC 3.2.2.27]
  AZ30_09655: adenine glycosylase [K03575; EC 3.2.2.31]
  AZ30_12340: 3-methyladenine DNA glycosylase [K03652; EC 3.2.2.21]
  AZ30_08550: formamidopyrimidine-DNA glycosylase [K10563; EC 3.2.2.23, 4.2.99.18]
  AZ30_08435: DNA-3-methyladenine glycosylase [K01246; EC 3.2.2.20]
  AZ30_07935: endonuclease IV [K01151; EC 3.1.21.2]
  AZ30_08555: DNA polymerase I [K02335; EC 2.7.7.7]
  AZ30_08325: single-stranded-DNA exonuclease [K07462; EC 3.1.-.-]
  AZ30_10150: DNA ligase LigA [K01972; EC 6.5.1.2]
